Arginine and proline metabolism in an organism or community that the file does not name
Subsystem of bin_19 (msysbio/microbetag), a genome-scale metabolic model of an organism or community that the file does not name. It holds 25 reactions and 20 genes.
The model file names no subsystems; reactions are grouped by the subsystem or pathway that their identifiers have in BiGG, VMH, KEGG or MetaCyc, so a group may be only a fragment of its pathway.

- N2-Succinyl-L-ornithine + 2-Oxoglutarate ⇌ L-Glutamate + N-Succinyl-L-glutamate 5-semialdehyde in the cytosol. N2-succinyl-L-ornithine:2-oxoglutarate 5-aminotransferase (EC 2.6.1.13, 2.6.1.81), encoded by bin_19.peg.3482.
- ATP + L-Glutamate → L-Glutamyl 5-phosphate + ADP in the cytosol. ATP:L-glutamate 5-phosphotransferase (EC 2.7.2.11), encoded by bin_19.peg.1492.
- NADPH + H+ + L-Glutamyl 5-phosphate → L-Glutamate5-semialdehyde + NADP + Phosphate in the cytosol. L-glutamate-5-semialdehyde:NADP+ 5-oxidoreductase (phosphorylating) (EC 1.2.1.41), encoded by bin_19.peg.2256 or bin_19.peg.3492.
- H2O + NAD + L-Glutamate5-semialdehyde → NADH + L-Glutamate + 2 H+ in the cytosol. L-Glutamate 5-semialdehyde:NAD+ oxidoreductase (EC 1.2.1.88, 1.5.1.12), encoded by bin_19.peg.1795.
- Acetyl-CoA + L-Glutamate → N-Acetyl-L-glutamate + CoA + H+ in the cytosol. Acetyl-CoA:L-glutamate N-acetyltransferase (EC 2.3.1.1), encoded by bin_19.peg.114 or bin_19.peg.2439.
- N-Acetylornithine + L-Glutamate ⇌ Ornithine + N-Acetyl-L-glutamate in the cytosol. N2-Acetyl-L-ornithine:L-glutamate N-acetyltransferase (EC 2.3.1.35), encoded by bin_19.peg.2439.
- H2O + N-Acetylornithine ⇌ Acetate + Ornithine in the cytosol. N2-Acetyl-L-ornithine amidohydrolase (EC 3.5.1.14, 3.5.1.16), encoded by bin_19.peg.2748.
- N-Acetyl-L-citrulline + H2O ⇌ Acetate + Citrulline in the cytosol. N-acetyl-L-citrulline amidohydrolase (EC 3.5.1.16), encoded by bin_19.peg.2748.
- Ornithine + Carbamoylphosphate → Phosphate + H+ + Citrulline in the cytosol. Carbamoyl-phosphate:L-ornithine carbamoyltransferase (EC 2.1.3.3), encoded by bin_19.peg.3431.
- Ornithine + H+ → CO2 + Putrescine in the cytosol. L-ornithine carboxy-lyase (putrescine-forming) (EC 4.1.1.17), no gene assigned.
- NADPH + H+ + Putrescine + L-Aspartate4-semialdehyde → H2O + NADP + (2S)-2-amino-5-[(3-aminopropyl)amino]pentanoate in the cytosol. carboxyspermidine:NADP+ oxidoreductase (EC 1.5.1.-, 1.5.1.43), no gene assigned.
- (2S)-2-amino-5-[(3-aminopropyl)amino]pentanoate + H+ → CO2 + Spermidine in the cytosol. carboxyspermidine carboxy-lyase (spermidine-forming) (EC 4.1.1.-, 4.1.1.96), no gene assigned.
- ATP + N-Acetyl-L-glutamate ⇌ n-acetylglutamyl-phosphate + ADP in the cytosol. ATP:N-acetyl-L-glutamate 5-phosphotransferase (EC 2.7.2.8), encoded by bin_19.peg.3429.
- NADPH + H+ + n-acetylglutamyl-phosphate → NADP + Phosphate + 2-Acetamido-5-oxopentanoate in the cytosol. N-acetyl-L-glutamate-5-semialdehyde:NADP+ 5-oxidoreductase (phosphrylating) (EC 1.2.1.38), encoded by bin_19.peg.2911.
- 2-Oxoglutarate + N-Acetylornithine ⇌ 2-Acetamido-5-oxopentanoate + L-Glutamate in the cytosol. N2-Acetyl-L-ornithine:2-oxoglutarate aminotransferase (EC 2.6.1.11), encoded by bin_19.peg.2134 or bin_19.peg.3430.
- L-Glutamate5-semialdehyde → H2O + H+ + 1-Pyrroline-5-carboxylate in the cytosol. L-glutamate 5-semialdehyde dehydratase (spontaneous), no gene assigned.
- NADP + L-Proline ⇌ 1-Pyrroline-5-carboxylate + NADPH + 2 H+ in the cytosol. L-Proline:NADP+ 5-oxidoreductase (EC 1.5.1.2), encoded by bin_19.peg.3171.
- NAD + L-Proline ⇌ NADH + 2 H+ + 1-Pyrroline-5-carboxylate in the cytosol. L-Proline:NAD+ 5-oxidoreductase (EC 1.5.1.2), encoded by bin_19.peg.3171.
- H2O + NAD + N-Succinyl-L-glutamate 5-semialdehyde → N-Succinyl-L-glutamate + NADH + 2 H+ in the cytosol. N-succinyl-L-glutamate 5-semialdehyde:NAD+ oxidoreductase (EC 1.2.1.-, 1.2.1.71), encoded by bin_19.peg.3484.
- L-Arginine + Succinyl-CoA → N2-Succinyl-L-arginine + CoA + H+ in the cytosol. succinyl-CoA:L-arginine N2-succinyltransferase (EC 2.3.1.109), encoded by bin_19.peg.3483.
- Agmatine + H2O → Urea + Putrescine in the cytosol. Agmatine amidinohydrolase (EC 3.5.3.11), encoded by bin_19.peg.2045.
- 4-Aminobutanal + H2O + NADP → GABA + NADPH + 2 H+ in the cytosol. 4-Aminobutyraldehyde:NAD+ oxidoreductase (EC 1.2.1.3), encoded by bin_19.peg.1970.
- H2O + NAD + 4-Aminobutanal → NADH + 2 H+ + GABA in the cytosol. 4-aminobutanal:NAD+ 1-oxidoreductase (EC 1.2.1.-, 1.2.1.19, 1.2.1.3), encoded by bin_19.peg.1970.
- H2O + Agmatine → NH3 + N-Carbamoylputrescine in the cytosol. Agmatine iminohydrolase (EC 3.5.3.12), encoded by bin_19.peg.3036.
- N-Carbamoylputrescine + H2O + 2 H+ → Putrescine + CO2 + NH3 in the cytosol. N-Carbamoylputrescine amidohydrolase (EC 3.5.1.53), encoded by bin_19.peg.1087.